Fructose and mannose metabolism - Burkholderia pseudomallei A79A
KEGG pathway bpso00051
Organism: Burkholderia pseudomallei A79A (Prokaryotes > Bacteria > Betaproteobacteria > Burkholderia)
Derived from the reference map by orthology, which does not show that the pathway is active here.
Class: Metabolism > Carbohydrate metabolism

GDP-Man biosynthesis, Fru-6P => GDP-Man (module M01000, complete in this genome)
1. D-Fructose 6-phosphate <=> D-Mannose 6-phosphate. D-Mannose 6-phosphate <=> D-Fructose 6-phosphate (R00772, EC 5.3.1.8). Catalysed by mannose-1-phosphate guanylyltransferase / mannose-6-phosphate isomerase: X996_1347, X996_5700, X996_96.
2. D-Mannose 6-phosphate <=> D-Mannose 1-phosphate (R01818, EC 5.4.2.8). Catalysed by phosphomannomutase / phosphoglucomutase: X996_1494.
3. D-Mannose 1-phosphate => GDP-mannose. GTP + D-Mannose 1-phosphate <=> Diphosphate + GDP-mannose (R00885, EC 2.7.7.13). Catalysed by mannose-1-phosphate guanylyltransferase / mannose-6-phosphate isomerase: X996_1347, X996_5700, X996_96.

GDP-D-Rha biosynthesis, GDP-Man => GDP-D-Rha (module M01018, complete in this genome)
1. GDP-mannose => GDP-4-dehydro-6-deoxy-D-mannose. GDP-mannose <=> GDP-4-dehydro-6-deoxy-D-mannose + H2O (R00888, EC 4.2.1.47). Catalysed by GDPmannose 4,6-dehydratase: gmd (X996_5859).
2. GDP-4-dehydro-6-deoxy-D-mannose <=> GDP-6-deoxy-D-mannose. GDP-6-deoxy-D-mannose + NAD+ <=> GDP-4-dehydro-6-deoxy-D-mannose + NADH + H+ (R03397, EC 1.1.1.281). Catalysed by GDP-4-dehydro-6-deoxy-D-mannose reductase: X996_1361. Alternatively: GDP-6-deoxy-D-mannose + NADP+ <=> GDP-4-dehydro-6-deoxy-D-mannose + NADPH + H+ (R03399, EC 1.1.1.281). Catalysed by GDP-4-dehydro-6-deoxy-D-mannose reductase: X996_1361.

GDP-6-deoxy-Tal biosynthesis, GDP-Man => GDP-6-deoxy-Tal (module M01019, complete in this genome)
1. GDP-mannose => GDP-4-dehydro-6-deoxy-D-mannose. Reaction R00888 (gmd), as in step 1 of module M01018.
2. GDP-4-dehydro-6-deoxy-D-mannose => GDP-6-deoxy-D-talose. GDP-6-deoxy-D-talose + NAD+ <=> GDP-4-dehydro-6-deoxy-D-mannose + NADH + H+ (R03396, EC 1.1.1.135). Catalysed by GDP-6-deoxy-D-talose 4-dehydrogenase: X996_5857. Alternatively: GDP-6-deoxy-D-talose + NADP+ <=> GDP-4-dehydro-6-deoxy-D-mannose + NADPH + H+ (R03398, EC 1.1.1.135). Catalysed by GDP-6-deoxy-D-talose 4-dehydrogenase: X996_5857.

Further reactions
* D-Fructose => D-Fructose 6-phosphate. ATP + D-Fructose <=> ADP + D-Fructose 6-phosphate (R00760, EC 2.7.1.4). Catalysed by fructokinase: X996_387, X996_3375.
* D-Fructose 6-phosphate => D-Fructose 1,6-bisphosphate. ATP + D-Fructose 6-phosphate <=> ADP + D-Fructose 1,6-bisphosphate (R00756, EC 2.7.1.11). Catalysed by 6-phosphofructokinase 2: X996_5576.
* D-Fructose 1,6-bisphosphate => D-Fructose 6-phosphate. D-Fructose 1,6-bisphosphate + H2O <=> D-Fructose 6-phosphate + Orthophosphate (R00762, EC 3.1.3.11). Catalysed by fructose-1,6-bisphosphatase I: X996_1609.
* D-Fructose 1,6-bisphosphate <=> D-Glyceraldehyde 3-phosphate. D-Fructose 1,6-bisphosphate <=> Glycerone phosphate + D-Glyceraldehyde 3-phosphate (R01068, EC 4.1.2.13). Catalysed by fructose-bisphosphate aldolase, class II: fba (X996_3405).
* D-Glyceraldehyde 3-phosphate <=> Glycerone phosphate (R01015, EC 5.3.1.1). Catalysed by triosephosphate isomerase (TIM): tpiA (X996_3008).
* D-Fructose 1-phosphate <=> Glycerone phosphate + D-Glyceraldehyde (R02568, EC 4.1.2.13). Catalysed by fructose-bisphosphate aldolase, class II: fba.
* D-Glyceraldehyde => D-Glyceraldehyde 3-phosphate. ATP + D-Glyceraldehyde <=> ADP + D-Glyceraldehyde 3-phosphate (R01059, EC 2.7.1.28). Catalysed by triose/dihydroxyacetone kinase / FAD-AMP lyase (cyclizing): dak (X996_2322).
* D-Mannose => D-Mannose 6-phosphate. Protein N(pi)-phospho-L-histidine + D-Mannose <=> Protein histidine + D-Mannose 6-phosphate (R02630, EC 2.7.1.191). Catalysed by mannose PTS system EIIA component: X996_240.
* Fructan => D-Fructose. Fructan(n+1) + H2O <=> D-Fructose + Fructan(n) (R00879, EC 3.2.1.80). Catalysed by fructan beta-fructosidase: X996_3721.
* 2,4-Diketo-3-deoxy-L-fuconate => (S)-Lactate. 2,4-Diketo-3-deoxy-L-fuconate + H2O <=> (S)-Lactate + Pyruvate (R10691, EC 3.7.1.26). Catalysed by 2,4-didehydro-3-deoxy-L-rhamnonate hydrolase: X996_4022.
* L-Sorbose => D-Sorbitol. D-Sorbitol + FAD <=> FADH2 + L-Sorbose (R02925, EC 1.1.99.21). Catalysed by D-sorbitol/glycerol dehydrogenase (acceptor) large subunit: polS (X996_3376).
* D-Sorbitol <=> D-Fructose. D-Sorbitol + NAD+ <=> D-Fructose + NADH + H+ (R00875, EC 1.1.1.-). Catalysed by galactitol 2-dehydrogenase / sorbitol dehydrogenase: polS.
* L-Fuculose 1-phosphate => (S)-Lactaldehyde + Glycerone phosphate. L-Fuculose 1-phosphate <=> Glycerone phosphate + (S)-Lactaldehyde (R02262, EC 4.1.2.17). Catalysed by L-fuculose-phosphate aldolase: X996_3260.
* D-Allose 6-phosphate <=> D-Allulose 6-phosphate (R09030, EC 5.3.1.6). Catalysed by ribose 5-phosphate isomerase B: rpiB (X996_4870).
* L-Fucose => L-Fucono-1,5-lactone. L-Fucose + NAD+ <=> L-Fucono-1,5-lactone + NADH + H+ (R08926, EC 1.1.1.122). Catalysed by D-threo-aldose 1-dehydrogenase: pld1 (X996_3970).
* L-Fucono-1,5-lactone => L-Fuconate. L-Fucono-1,5-lactone + H2O <=> L-Fuconate (R10689, EC 3.1.1.120). Catalysed by L-fucono-1,5-lactonase: X996_3971, X996_4020.
* 2-Dehydro-3-deoxy-L-fuconate => 2,4-Diketo-3-deoxy-L-fuconate. 2-Dehydro-3-deoxy-L-fuconate + NAD+ <=> 2,4-Diketo-3-deoxy-L-fuconate + NADH + H+ (R10690, EC 1.1.1.434). Catalysed by 2-dehydro-3-deoxy-L-fuconate 4-dehydrogenase: X996_3972, X996_4021.
* beta-L-Fucopyranose => L-Fucono-1,5-lactone. beta-L-Fucopyranose + NADP+ <=> L-Fucono-1,5-lactone + NADPH + H+ (R13105, EC 1.1.1.435). Catalysed by L-fucose dehydrogenase: X996_4023.
* Mannitol <=> D-Fructose. Mannitol + NAD+ <=> D-Fructose + NADH + H+ (R00868, EC 1.1.1.11). Catalysed by D-arabinitol 4-dehydrogenase: X996_3362.

Compounds on the reference map, across all species
D-Fructose 6-phosphate; D-Fructose; GDP-mannose; Glycerone phosphate; D-Glyceraldehyde 3-phosphate; D-Mannose; (S)-Lactate; L-Sorbose; alpha-D-Glucose; D-Mannose 6-phosphate; GDP-L-fucose; D-Fructose 1,6-bisphosphate; Mannitol; (S)-Lactaldehyde; Mannan; L-Rhamnose; D-Glyceraldehyde; D-Mannose 1-phosphate; D-Mannitol 1-phosphate; beta-D-Fructose 2,6-bisphosphate; D-Sorbitol; L-Rhamnulose; GDP-D-mannuronate; L-Fucose; D-Fructose 1-phosphate; Sorbitol 6-phosphate; L-Fuculose 1-phosphate; L-Rhamnulose 1-phosphate; GDP-4-dehydro-6-deoxy-D-mannose; Fructan; D-Allose; L-Fuconate; L-Fuculose; (Alginate)n; L-Rhamnonate; L-Rhamnofuranose; 1,4-beta-D-Mannan; Sorbose 1-phosphate; D-Allose 6-phosphate; GDP-6-deoxy-D-talose; L-Fucose 1-phosphate; L-Rhamnono-1,4-lactone; GDP-6-deoxy-D-mannose; beta-D-Fructose 2-phosphate; 2-Dehydro-3-deoxy-L-fuconate; 2-Dehydro-3-deoxy-L-rhamnonate; (beta-D-Mannuronate)n; Oligouronide with 4-deoxy-alpha-L-erythro-hex-4-enopyranuronosyl group; ADP-mannose; 2-(alpha-D-Mannosyl)-3-phosphoglycerate; 2-O-(alpha-D-Mannosyl)-D-glycerate; L-Fucono-1,5-lactone; D-Allulose 6-phosphate; 2,4-Diketo-3-deoxy-L-fuconate; beta-L-Fucopyranose

Modules complete in this genome
* GDP-Man biosynthesis, Fru-6P => GDP-Man (M01000)
* GDP-D-Rha biosynthesis, GDP-Man => GDP-D-Rha (M01018)
* GDP-6-deoxy-Tal biosynthesis, GDP-Man => GDP-6-deoxy-Tal (M01019)

Related pathways
* Glycolysis / Gluconeogenesis; Galactose metabolism; Ascorbate and aldarate metabolism; Amino sugar and nucleotide sugar metabolism; Pyruvate metabolism
